SRR9220458.asm1 (Gibbons-Lab/2021_microbiome_course_data): Transport, Inner Membrane (part 1 of 2)
Organism: an organism or community that the file does not name
171 reactions and 119 genes.
The model file names no subsystems; reactions are grouped by the subsystem or pathway that their identifiers have in BiGG, VMH, KEGG or MetaCyc, so a group may be only a fragment of its pathway.

- 1,2-Diacyl-sn-glycerol (ditetradecanoyl, n-C14:0) [periplasm] -> 1,2-Diacyl-sn-glycerol (ditetradecanoyl, n-C14:0) [cytosol]. 1,2 diacylglycerol transport via flipping (periplasm to cytoplasm, n-C14:0), no gene assigned.
- 1,2-Diacyl-sn-glycerol (ditetradec-7-enoyl, n-C14:1) [periplasm] -> 1,2-Diacyl-sn-glycerol (ditetradec-7-enoyl, n-C14:1) [cytosol]. 1,2 diacylglycerol transport via flipping (periplasm to cytoplasm, n-C14:1), no gene assigned.
- 1,2-Diacyl-sn-glycerol (dihexadecanoyl, n-C16:0) [periplasm] -> 1,2-Diacyl-sn-glycerol (dihexadecanoyl, n-C16:0) [cytosol]. 1,2 diacylglycerol transport via flipping (periplasm to cytoplasm, n-C16:0), no gene assigned.
- 1,2-Diacyl-sn-glycerol (dihexadec-9-enoyl, n-C16:1) [periplasm] -> 1,2-Diacyl-sn-glycerol (dihexadec-9-enoyl, n-C16:1) [cytosol]. 1,2 diacylglycerol transport via flipping (periplasm to cytoplasm, n-C16:1), no gene assigned.
- 1,2-Diacyl-sn-glycerol (dioctadecanoyl, n-C18:0) [periplasm] -> 1,2-Diacyl-sn-glycerol (dioctadecanoyl, n-C18:0) [cytosol]. 1,2 diacylglycerol transport via flipping (periplasm to cytoplasm, n-C18:0), no gene assigned.
- 1,2-Diacyl-sn-glycerol (dioctadec-11-enoyl, n-C18:1) [periplasm] -> 1,2-Diacyl-sn-glycerol (dioctadec-11-enoyl, n-C18:1) [cytosol]. 1,2 diacylglycerol transport via flipping (periplasm to cytoplasm, n-C18:1), no gene assigned.
- 2-Acyl-sn-glycero-3-phosphoethanolamine (n-C14:0) [periplasm] -> 2-Acyl-sn-glycero-3-phosphoethanolamine (n-C14:0) [cytosol]. 2-Acyl-sn-glycero-3-phosphoethanolamine (n-C14:0) transporter via facilitated diffusion (periplasm), no gene assigned.
- 2-Acyl-sn-glycero-3-phosphoethanolamine (n-C14:1) [periplasm] -> 2-Acyl-sn-glycero-3-phosphoethanolamine (n-C14:1) [cytosol]. 2-Acyl-sn-glycero-3-phosphoethanolamine (n-C14:1) transporter via facilitated diffusion (periplasm), no gene assigned.
- 2-Acyl-sn-glycero-3-phosphoethanolamine (n-C16:0) [periplasm] -> 2-Acyl-sn-glycero-3-phosphoethanolamine (n-C16:0) [cytosol]. 2-Acyl-sn-glycero-3-phosphoethanolamine (n-C16:0) transporter via facilitated diffusion (periplasm), no gene assigned.
- 2-Acyl-sn-glycero-3-phosphoethanolamine (n-C16:1) [periplasm] -> 2-Acyl-sn-glycero-3-phosphoethanolamine (n-C16:1) [cytosol]. 2-Acyl-sn-glycero-3-phosphoethanolamine (n-C16:1) transporter via facilitated diffusion (periplasm), no gene assigned.
- 2-Acyl-sn-glycero-3-phosphoethanolamine (n-C18:0) [periplasm] -> 2-Acyl-sn-glycero-3-phosphoethanolamine (n-C18:0) [cytosol]. 2-Acyl-sn-glycero-3-phosphoethanolamine (n-C18:0) transporter via facilitated diffusion (periplasm), no gene assigned.
- 2-Acyl-sn-glycero-3-phosphoethanolamine (n-C18:1) [periplasm] -> 2-Acyl-sn-glycero-3-phosphoethanolamine (n-C18:1) [cytosol]. 2-Acyl-sn-glycero-3-phosphoethanolamine (n-C18:1) transporter via facilitated diffusion (periplasm), no gene assigned.
- 2-Acyl-sn-glycero-3-phosphoglycerol (n-C16:1) [periplasm] -> 2-Acyl-sn-glycero-3-phosphoglycerol (n-C16:1) [cytosol]. 2-Acyl-sn-glycero-3-phosphoglycerol (n-C16:1) transporter via facilitated diffusion (periplasm), no gene assigned.
- 3-Methylbutanoic acid [periplasm] + H+ [periplasm] -> 3-Methylbutanoic acid [cytosol] + H+ [cytosol]. H+/Isovalerate symport (periplasm), encoded by k141_44_16.
- N-Acetyl-D-glucosamine [periplasm] + Phosphoenolpyruvate [cytosol] -> N-Acetyl-D-glucosamine 6-phosphate [cytosol] + Pyruvate [cytosol]. N-Acetyl-D-glucosamine transport via PEP:Pyr PTS  (periplasm), encoded by k141_159_33 or k141_413_17 or (k141_159_33 and k141_413_17) or (k141_159_33 and k141_72_19) or (k141_413_17 and k141_72_19) or (k141_159_33 and k141_413_17 and k141_72_19).
- Acetate [periplasm] + H+ [periplasm] -> Acetate [cytosol] + H+ [cytosol]. Acetate reversible transport via proton symport (periplasm), encoded by k141_44_16.
- Acetate [periplasm] + Sodium [periplasm] -> Acetate [cytosol] + Sodium [cytosol]. Na+/Acetate symport (periplasm), encoded by k141_44_16.
- Acetate [periplasm] + 2 H+ [periplasm] -> Acetate [cytosol] + 2 H+ [cytosol]. Acetate transport in via proton symport, encoded by k141_358_7.
- Adenine [periplasm] + H+ [periplasm] -> Adenine [cytosol] + H+ [cytosol]. Adenine transport via proton symport (reversible) (periplasm), encoded by k141_275_2 or k141_638_56.
- 2-Aminoethylphosphonate [periplasm] + ATP [cytosol] + H2O [cytosol] -> 2-Aminoethylphosphonate [cytosol] + ADP [cytosol] + H+ [cytosol] + Phosphate [cytosol]. AEP transport via ABC system periplasm, encoded by k141_161_15 or k141_64_8.
- D-Alanyl-D-alanine [periplasm] + ATP [cytosol] + H2O [cytosol] -> ADP [cytosol] + D-Alanyl-D-alanine [cytosol] + H+ [cytosol] + Phosphate [cytosol]. D-alanyl-D-alanine (DalaDala) transport via ABC system (periplasm), encoded by (k141_107_37 and k141_107_38 and k141_107_39) or (k141_107_37 and k141_107_38 and k141_50_26) or (k141_107_36 and k141_107_37 and k141_107_38 and k141_107_39) or (k141_107_37 and k141_107_38 and k141_107_39 and k141_50_26) or (k141_107_36 and k141_107_37 and k141_107_38 and k141_107_39 and k141_107_40).
- L-Alanine [periplasm] + ATP [cytosol] + H2O [cytosol] -> ADP [cytosol] + L-Alanine [cytosol] + H+ [cytosol] + Phosphate [cytosol]. L-alanine transport via ABC system (periplasm), encoded by (k141_411_24 and k141_411_25 and k141_411_26) or (k141_411_24 and k141_411_25 and k141_411_26 and k141_411_27).
- L-Alanine [periplasm] + Sodium [periplasm] -> L-Alanine [cytosol] + Sodium [cytosol]. L-alanine transport in via sodium symport (periplasm), encoded by k141_219_21.
- Arbutin [periplasm] + Phosphoenolpyruvate [cytosol] -> Arbutin 6-phosphate [cytosol] + Pyruvate [cytosol]. Arbutin transport via PEP:Pyr PTS (periplasm), encoded by (k141_252_3 and k141_413_17) or (k141_252_4 and k141_413_17) or (k141_413_17 and k141_72_19).
- L-Arginine [periplasm] + ATP [cytosol] + H2O [cytosol] -> ADP [cytosol] + L-Arginine [cytosol] + H+ [cytosol] + Phosphate [cytosol]. L-arginine transport via ABC system (periplasm) (EC 3.6.3.21), encoded by k141_473_10 or (k141_142_5 and k141_226_27) or (k141_160_1 and k141_241_9) or (k141_160_3 and k141_226_27) or (k141_160_3 and k141_46_16) or (k141_160_3 and k141_72_5) or (k141_241_10 and k141_241_9) or (k141_142_5 and k141_241_10 and k141_241_8) or (k141_142_6 and k141_160_2 and k141_473_10) or (k141_142_6 and k141_160_2 and k141_638_52) or (k141_142_6 and k141_160_2 and k141_91_11).
- L-Aspartate [periplasm] + ATP [cytosol] + H2O [cytosol] -> ADP [cytosol] + L-Aspartate [cytosol] + H+ [cytosol] + Phosphate [cytosol]. L-aspartate transport via ABC system (periplasm) (EC 3.6.3.21), encoded by k141_241_9 or (k141_160_1 and k141_241_9) or (k141_241_10 and k141_241_9) or (k141_142_5 and k141_241_10 and k141_241_9).
- L-Aspartate [periplasm] + 2 H+ [periplasm] -> L-Aspartate [cytosol] + 2 H+ [cytosol]. Aspartate transport via proton symport (2 H) (periplasm), encoded by k141_358_7.
- (R)-3-Hydroxybutanoate [periplasm] + H+ [periplasm] -> (R)-3-Hydroxybutanoate [cytosol] + H+ [cytosol]. Transport of (r)-3-hydroxybutanoate [extraorganism-cytosol](passive), encoded by k141_107_14.
- Butyrate (n-C4:0) [periplasm] + H+ [periplasm] -> Butyrate (n-C4:0) [cytosol] + H+ [cytosol]. Butyrate transport via proton symport, reversible (periplasm), encoded by k141_44_16.
- Butyrate (n-C4:0) [periplasm] + Sodium [periplasm] -> Butyrate (n-C4:0) [cytosol] + Sodium [cytosol]. Butyrate transport via sodium symport (periplasm), encoded by k141_44_16.
- Benzyl alcohol [periplasm] + H+ [periplasm] -> Benzyl alcohol [cytosol] + H+ [cytosol]. Benzyl alcohol transport in via proton symport (periplasm), no gene assigned.
- ATP [cytosol] + Calcium [periplasm] + H2O [cytosol] -> ADP [cytosol] + Calcium [cytosol] + H+ [cytosol] + Phosphate [cytosol]. Calcium transport via ABC system (periplasm) (EC 3.6.3.8), encoded by k141_279_15.
- 1,5-Diaminopentane [cytosol] + H+ [periplasm] + L-Lysine [periplasm] -> 1,5-Diaminopentane [periplasm] + H+ [cytosol] + L-Lysine [cytosol]. Lysine/Cadaverine antiporter (periplasm), no gene assigned.
- Cadmium [cytosol] + H+ [periplasm] + Potassium [periplasm] -> Cadmium [periplasm] + H+ [cytosol] + Potassium [cytosol]. Cadmium (Cd+2) transport out via proton antiport (periplasm), encoded by k141_421_13.
- Cellobiose [extracellular space] + Phosphoenolpyruvate [cytosol] -> 6-Phospho-beta-D-glucosyl-(1,4)-D-glucose [cytosol] + Pyruvate [cytosol]. Cellobiose transport via PEPPyr PTS, encoded by k141_413_17 or (k141_252_4 and k141_413_17) or (k141_413_17 and k141_638_4).
- ATP [cytosol] + Cys Gly [periplasm] + H2O [cytosol] -> ADP [cytosol] + Cys Gly [cytosol] + H+ [cytosol] + Phosphate [cytosol]. L-Cysteinylglycine (Cys-Gly) transport via ABC system (periplasm), encoded by (k141_107_36 and k141_107_37 and k141_107_38 and k141_107_39) or (k141_107_36 and k141_107_37 and k141_107_38 and k141_107_39 and k141_107_40).
- ATP [cytosol] + Choline [periplasm] + H2O [cytosol] -> ADP [cytosol] + Choline [cytosol] + H+ [cytosol] + Phosphate [cytosol]. Choline transport via ABC system (periplasm), encoded by k141_354_28 or k141_46_16 or k141_52_1.
- N,N'-diacetylchitobiose [periplasm] + Phosphoenolpyruvate [cytosol] -> Diacetylchitobiose-6-phosphate [cytosol] + Pyruvate [cytosol]. Chitobiose transport via PEP:Pyr PTS (periplasm), encoded by k141_413_17.
- CO2 [periplasm] <-> CO2 [cytosol]. CO2 transporter via diffusion (periplasm), spontaneous (no gene).
- Co2+ [cytosol] + H+ [periplasm] + Potassium [periplasm] -> Co2+ [periplasm] + H+ [cytosol] + Potassium [cytosol]. Cobalt transport out via proton antiporter (periplasm), encoded by k141_421_13.
- ATP [cytosol] + Copper [periplasm] + H2O [cytosol] -> ADP [cytosol] + Copper [cytosol] + H+ [cytosol] + Phosphate [cytosol]. Copper transport via ABC system (periplasm) (EC 3.6.3.4), encoded by k141_178_18 or k141_376_8.
- Carbon monoxide [periplasm] <-> Carbon monoxide [cytosol]. Co transport via diffusion (periplasm to cytosol), spontaneous (no gene).
- D-Alanine [periplasm] + ATP [cytosol] + H2O [cytosol] -> ADP [cytosol] + D-Alanine [cytosol] + H+ [cytosol] + Phosphate [cytosol]. D-alanine transport via ABC peptide transporter, encoded by k141_411_24 and k141_411_25 and k141_411_26 and k141_411_27.
- 1-deoxy-D-xylulose [periplasm] + H+ [periplasm] -> 1-deoxy-D-xylulose [cytosol] + H+ [cytosol]. 1-deoxy-d-xyluose transport, no gene assigned.
- ATP [cytosol] + Butyrate (n-C4:0) [periplasm] + CoA [cytosol] + H+ [periplasm] -> AMP [cytosol] + Butanoyl-CoA [cytosol] + H+ [cytosol] + Diphosphate [cytosol]. Fatty-acid--CoA ligase (butanoate transport via vectoral Co-A coupling), encoded by k141_303_4.
- 3-Methylbutanoic acid [periplasm] + ATP [cytosol] + CoA [cytosol] + H+ [periplasm] -> AMP [cytosol] + H+ [cytosol] + Isovaleryl-CoA [cytosol] + Diphosphate [cytosol]. Fatty-acid--CoA ligase (isovalerate transport via vectoral Co-A coupling), encoded by k141_303_4.
- Formaldehyde [periplasm] <-> Formaldehyde [cytosol]. Formaldehyde transport via diffusion (periplasm), spontaneous (no gene).
- Iron (Fe3+) [periplasm] + GTP [cytosol] + H2O [cytosol] -> Iron (Fe3+) [cytosol] + GDP [cytosol] + H+ [cytosol] + Phosphate [cytosol]. Iron (III) transport via ABC system (GTP) (periplasm), encoded by k141_462_6.
- ATP [cytosol] + Enterochelin [cytosol] + H2O [cytosol] -> ADP [cytosol] + Enterochelin [periplasm] + H+ [cytosol] + Phosphate [cytosol]. Enterochelin transport2 via ABC system periplasm, encoded by k141_343_10.
- D-Fructose [periplasm] + Phosphoenolpyruvate [cytosol] -> D-Fructose 6-phosphate [cytosol] + Pyruvate [cytosol]. Fructose transport via PEP:Pyr PTS (f6p generating) (periplasm), encoded by k141_437_32 or (k141_413_17 and k141_437_32 and k141_437_33).
- D-Fructose [periplasm] + Phosphoenolpyruvate [cytosol] -> D-Fructose 1-phosphate [cytosol] + Pyruvate [cytosol]. D-fructose transport via PEP:Pyr PTS (periplasm), encoded by k141_90_36 or (k141_413_17 and k141_90_36) or (k141_437_35 and k141_90_36) or (k141_413_17 and k141_90_35 and k141_90_36).
- Fumarate [periplasm] <-> Fumarate [cytosol]. Fumarate transport via diffusion in (periplasm), no gene assigned.
- Fumarate [periplasm] + 2 H+ [periplasm] -> Fumarate [cytosol] + 2 H+ [cytosol]. Fumarate transport via proton symport (2 H) (periplasm), encoded by k141_358_7.
- ATP [cytosol] + Sn-Glycero-3-phosphocholine [periplasm] + H2O [cytosol] -> ADP [cytosol] + Sn-Glycero-3-phosphocholine [cytosol] + H+ [cytosol] + Phosphate [cytosol]. Sn-glycerol-3-phosphocholine transport via ABC system (periplasm), encoded by (k141_161_17 and k141_166_5 and k141_254_5 and k141_42_6) or (k141_161_17 and k141_254_5 and k141_42_6 and k141_535_36).
- ATP [cytosol] + Sn-Glycero-3-phosphoethanolamine [periplasm] + H2O [cytosol] -> ADP [cytosol] + Sn-Glycero-3-phosphoethanolamine [cytosol] + H+ [cytosol] + Phosphate [cytosol]. Sn-glycerol-3-phosphoethanolamine transport via ABC system (periplasm), encoded by (k141_161_17 and k141_166_5 and k141_254_5 and k141_42_6) or (k141_161_17 and k141_254_5 and k141_42_6 and k141_535_36).
- ATP [cytosol] + Glycerophosphoglycerol [periplasm] + H2O [cytosol] -> ADP [cytosol] + Glycerophosphoglycerol [cytosol] + H+ [cytosol] + Phosphate [cytosol]. Sn-glycerol-3-phosphoglycerol transport via ABC system (periplasm), encoded by (k141_161_17 and k141_166_5 and k141_254_5 and k141_42_6) or (k141_161_17 and k141_254_5 and k141_42_6 and k141_535_36).
- ATP [cytosol] + Sn-Glycero-3-phospho-1-inositol [periplasm] + H2O [cytosol] -> ADP [cytosol] + Sn-Glycero-3-phospho-1-inositol [cytosol] + H+ [cytosol] + Phosphate [cytosol]. Sn-glycerol-3-phosphoethanolamine transport via ABC system (periplasm), encoded by (k141_161_17 and k141_166_5 and k141_254_5 and k141_42_6) or (k141_161_17 and k141_254_5 and k141_42_6 and k141_535_36).
- ATP [cytosol] + Glycerophosphoserine [periplasm] + H2O [cytosol] -> ADP [cytosol] + Glycerophosphoserine [cytosol] + H+ [cytosol] + Phosphate [cytosol]. Sn-glycerol-3-phosphoserine transport via ABC system (periplasm), encoded by (k141_161_17 and k141_166_5 and k141_254_5 and k141_42_6) or (k141_161_17 and k141_254_5 and k141_42_6 and k141_535_36).
- ATP [cytosol] + D-Galactose [periplasm] + H2O [cytosol] -> ADP [cytosol] + D-Galactose [cytosol] + H+ [cytosol] + Phosphate [cytosol]. D-galactose transport via ABC system (periplasm) (EC 3.6.3.17), encoded by (k141_104_16 and k141_104_17 and k141_104_18) or (k141_88_54 and k141_88_56 and k141_88_57) or (k141_88_54 and k141_88_55 and k141_88_56 and k141_88_57).
- D-Glucuronate [periplasm] + H+ [periplasm] -> D-Glucuronate [cytosol] + H+ [cytosol]. D-glucuronate transport via proton symport, reversible (periplasm), encoded by k141_358_16.
- ATP [cytosol] + D-Glucose [periplasm] + H2O [cytosol] -> ADP [cytosol] + D-Glucose [cytosol] + H+ [cytosol] + Phosphate [cytosol]. D-glucose transport via ABC system (periplasm) (EC 3.6.3.17), encoded by (k141_104_16 and k141_104_17 and k141_104_18) or (k141_161_17 and k141_335_21 and k141_437_19).
- D-Glucose [periplasm] + Phosphoenolpyruvate [cytosol] -> D-Glucose 6-phosphate [cytosol] + Pyruvate [cytosol]. D-glucose transport via PEP:Pyr PTS (periplasm), encoded by k141_413_17 or k141_437_32 or k141_72_19 or (k141_159_33 and k141_413_17) or (k141_159_33 and k141_72_19) or (k141_413_17 and k141_72_19) or (k141_159_33 and k141_413_17 and k141_72_19) or (k141_413_17 and k141_437_32 and k141_437_33).
- 4-Aminobutanoate [cytosol] + L-Glutamate [periplasm] <-> 4-Aminobutanoate [periplasm] + L-Glutamate [cytosol]. 4-aminobutyrate/glutamate antiport (periplasm), no gene assigned.
- ATP [cytosol] + L-Glutamate [periplasm] + H2O [cytosol] -> ADP [cytosol] + L-Glutamate [cytosol] + H+ [cytosol] + Phosphate [cytosol]. L-glutamate transport via ABC system (periplasm) (EC 3.6.3.21), encoded by k141_241_9 or (k141_160_1 and k141_241_9) or (k141_241_10 and k141_241_9) or (k141_142_5 and k141_241_10 and k141_241_9).
- L-Glutamate [periplasm] + H+ [periplasm] -> L-Glutamate [cytosol] + H+ [cytosol]. L-glutamate transport via proton symport, reversible (periplasm), encoded by k141_358_16.
- L-Glutamate [periplasm] + Sodium [periplasm] -> L-Glutamate [cytosol] + Sodium [cytosol]. Na+/glutamate symport (periplasm), encoded by k141_358_16.
- ATP [cytosol] + Glycerol 2-phosphate [periplasm] + H2O [cytosol] -> ADP [cytosol] + Glycerol 2-phosphate [cytosol] + H+ [cytosol] + Phosphate [cytosol]. Sn-Glycerol 2-phosphate transport via ABC system (periplasm), encoded by k141_161_17 and k141_166_5 and k141_254_5 and k141_42_6.
- ATP [cytosol] + Glycerol 3-phosphate [periplasm] + H2O [cytosol] -> ADP [cytosol] + Glycerol 3-phosphate [cytosol] + H+ [cytosol] + Phosphate [cytosol]. Sn-Glycerol 3-phosphate transport via ABC system (periplasm) (EC 3.6.3.20), encoded by (k141_161_17 and k141_166_5 and k141_254_5 and k141_42_6) or (k141_161_17 and k141_254_5 and k141_42_6 and k141_535_36).
- Glycerol [cytosol] <-> Glycerol [periplasm]. Glycerol transport via channel (periplasm), spontaneous (no gene).
- Guanine [periplasm] + H+ [periplasm] -> Guanine [cytosol] + H+ [cytosol]. Guanine transport in via proton symport (periplasm), encoded by k141_275_2 or k141_343_12 or k141_638_56.
- Guanine [periplasm] <-> Guanine [cytosol]. Guanine transport via diffusion (periplasm), encoded by k141_275_2 or k141_343_12.
- H2O [periplasm] <-> H2O [cytosol]. H2O transport via diffusion (periplasm), spontaneous (no gene).
- Hydrogen [periplasm] <-> Hydrogen [cytosol]. Hydrogen transport diffusion (periplasm), encoded by (k141_102_2 and k141_275_20) (can also be spontaneous).
- Mercury charged 2 [periplasm] -> Mercury charged 2 [cytosol]. Mercury  Hg2  transport via diffusion  periplasm to cytoplasm, no gene assigned.
- ATP [cytosol] + H2O [cytosol] + Potassium [periplasm] -> ADP [cytosol] + H+ [periplasm] + Potassium [cytosol] + Phosphate [cytosol]. H+/K+ gastric/non-gastric P-ATPase and ABC ATPase (periplasm) (EC 3.6.3.10, 3.6.3.12), encoded by k141_462_2.
- H+ [periplasm] + Hypoxanthine [periplasm] -> H+ [cytosol] + Hypoxanthine [cytosol]. Hypoxanthine transport in via proton symport (periplasm), encoded by k141_275_2.
- Hypoxanthine [periplasm] <-> Hypoxanthine [cytosol]. Hypoxanthine transport (periplasm), encoded by k141_275_2.
- ATP [cytosol] + H2O [cytosol] + L-Isoleucine [periplasm] -> ADP [cytosol] + H+ [cytosol] + L-Isoleucine [cytosol] + Phosphate [cytosol]. L-isoleucine transport via ABC system (periplasm), encoded by (k141_160_1 and k141_241_9) or (k141_411_24 and k141_411_25 and k141_411_26) or (k141_411_24 and k141_411_25 and k141_411_26 and k141_411_27).
- ATP [cytosol] + H2O [cytosol] + L-Leucine [periplasm] -> ADP [cytosol] + H+ [cytosol] + L-Leucine [cytosol] + Phosphate [cytosol]. L-leucine transport via ABC system (periplasm), encoded by (k141_160_1 and k141_241_9) or (k141_411_24 and k141_411_25 and k141_411_26) or (k141_411_24 and k141_411_25 and k141_411_26 and k141_411_27).
- 2 H+ [periplasm] + D-Malate [periplasm] -> 2 H+ [cytosol] + D-Malate [cytosol]. D-Malate transport via proton symport (2 H) (periplasm), encoded by k141_358_7.
- ATP [cytosol] + H2O [cytosol] + Maltohexaose [periplasm] -> ADP [cytosol] + H+ [cytosol] + Maltohexaose [cytosol] + Phosphate [cytosol]. Maltohexaose transport via ABC system (periplasm), encoded by (k141_161_17 and k141_219_8 and k141_535_35) or (k141_161_17 and k141_535_35 and k141_535_36) or (k141_161_17 and k141_535_36 and k141_88_47).
- ATP [cytosol] + H2O [cytosol] + Maltose [periplasm] -> ADP [cytosol] + H+ [cytosol] + Maltose [cytosol] + Phosphate [cytosol]. Maltose transport via ABC system (periplasm) (EC 3.6.3.19), encoded by (k141_161_17 and k141_219_8 and k141_535_35) or (k141_161_17 and k141_535_35 and k141_535_36) or (k141_161_17 and k141_535_36 and k141_88_47).
- Maltose [periplasm] + Phosphoenolpyruvate [cytosol] -> Maltose 6'-phosphate [cytosol] + Pyruvate [cytosol]. Maltose transport via PEP:Pyr PTS (periplasm), encoded by k141_413_17 or k141_72_19 or (k141_159_33 and k141_413_17) or (k141_159_33 and k141_413_17 and k141_72_19).
- H+ [periplasm] + Melibiose [periplasm] -> H+ [cytosol] + Melibiose [cytosol]. Melibiose transport in via symport (periplasm), encoded by k141_535_43.
- Methanol [periplasm] <-> Methanol [cytosol]. Methanol reversible transport via diffusion (periplasm), spontaneous (no gene).
- ATP [cytosol] + H2O [cytosol] + D-Methionine [periplasm] -> ADP [cytosol] + H+ [cytosol] + D-Methionine [cytosol] + Phosphate [cytosol]. D-methionine transport via ABC system (periplasm), encoded by (k141_638_52 and k141_638_53) or (k141_638_52 and k141_638_53 and k141_638_54).
- ATP [cytosol] + H2O [cytosol] + L-Methionine [periplasm] -> ADP [cytosol] + H+ [cytosol] + L-Methionine [cytosol] + Phosphate [cytosol]. L-methionine transport via ABC system (periplasm), encoded by (k141_160_1 and k141_241_9) or (k141_638_52 and k141_638_53) or (k141_638_52 and k141_638_53 and k141_638_54).